Purine and Pyrimidine Biosynthesis in an organism or community that the file does not name
Subsystem of NparisiiERTm1 (maureencarey/paradigm), a genome-scale metabolic model of an organism or community that the file does not name. It holds 3 reactions and 5 genes.
The model file names no subsystems; reactions are grouped by the subsystem or pathway that their identifiers have in BiGG, VMH, KEGG or MetaCyc, so a group may be only a fragment of its pathway.

1. CTP synthase (glutamine) (CTPS2), EC 6.3.4.2
   ATP + L-Glutamine + H2O + UTP => ADP + CTP + L-Glutamate + 2 H+ + Phosphate  (cytosol)
   Genes: NEPG_00362-t26_1-p1

2. Guanylate kinase  GMPdATP (GK2), EC 2.7.4.8
   DATP + GMP => DADP + GDP  (cytosol)
   Genes: NEPG_00836-t26_1-p1

3. YUMP synthetase (YUMPS)
   Alpha-D-Ribose 5-phosphate + Uracil => H2O + Pseudouridine 5 phosphate C9H11N2O9P  (cytosol)
   Genes: NEPG_00464-t26_1-p1 or NEPG_01605-t26_1-p1 or NEPG_01949-t26_1-p1

Genes: NEPG_00362-t26_1-p1, NEPG_00836-t26_1-p1, NEPG_00464-t26_1-p1, NEPG_01605-t26_1-p1, NEPG_01949-t26_1-p1